Glutathione metabolism in Homo sapiens
Subsystem of ecModel_batch (SysBioChalmers/EnzymeConstrained_humanModels), a genome-scale metabolic model of Homo sapiens. It holds 88 reactions and 33 genes.

- 2 GSH + H2O2 -> pmet_HMR_4120 in the extracellular. (arm), encoded by GPX7 or PRDX1 or PRDX6 or PRDX5 or GPX8 or PRDX3 or GPX4 or PRDX2 or GPX2 or GPX6 or GPX3 or GPX5 or GPX1.
- 4.1459e-07 prot_Q96SL4 + pmet_HMR_4120 -> GSSG + 2 H2O in the extracellular. (No1), encoded by GPX7.
- 2.9026e-07 prot_Q06830 + pmet_HMR_4120 -> GSSG + 2 H2O in the extracellular. (No2), encoded by PRDX1.
- 2.9026e-07 prot_P30041 + pmet_HMR_4120 -> GSSG + 2 H2O in the extracellular. (No3), encoded by PRDX6.
- 2.9026e-07 prot_P30044 + pmet_HMR_4120 -> GSSG + 2 H2O in the extracellular. (No4), encoded by PRDX5.
- 4.1459e-07 prot_Q8TED1 + pmet_HMR_4120 -> GSSG + 2 H2O in the extracellular. (No5), encoded by GPX8.
- 2.9026e-07 prot_P30048 + pmet_HMR_4120 -> GSSG + 2 H2O in the extracellular. (No6), encoded by PRDX3.
- 3.0525e-06 prot_P36969 + pmet_HMR_4120 -> GSSG + 2 H2O in the extracellular. (No7), encoded by GPX4.
- 2.9026e-07 prot_P32119 + pmet_HMR_4120 -> GSSG + 2 H2O in the extracellular. (No8), encoded by PRDX2.
- 4.1459e-07 prot_P18283 + pmet_HMR_4120 -> GSSG + 2 H2O in the extracellular. (No9), encoded by GPX2.
- 4.1459e-07 prot_P59796 + pmet_HMR_4120 -> GSSG + 2 H2O in the extracellular. (No10), encoded by GPX6.
- 4.1459e-07 prot_P22352 + pmet_HMR_4120 -> GSSG + 2 H2O in the extracellular. (No11), encoded by GPX3.
- 4.1459e-07 prot_O75715 + pmet_HMR_4120 -> GSSG + 2 H2O in the extracellular. (No12), encoded by GPX5.
- 4.1459e-07 prot_P07203 + pmet_HMR_4120 -> GSSG + 2 H2O in the extracellular. (No13), encoded by GPX1.
- GSH + H2O -> pmet_HMR_4176 in the extracellular. (arm), encoded by GGT5 or GGT1 or GGTLC2 or GGT7 or ENSG00000133475 or GGT6 or GGTLC3.
- 2.4155e-07 prot_P36269 + pmet_HMR_4176 -> cys-gly + glutamate in the extracellular. (No1), encoded by GGT5.
- cys-gly + H2O -> pmet_HMR_4329 in the extracellular. (arm), encoded by LAP3 or NPEPPS or ANPEP.
- 2.3481e-06 prot_P28838 + pmet_HMR_4329 -> cysteine + glycine in the extracellular. (No1), encoded by LAP3.
- 1.9701e-06 prot_P55786 + pmet_HMR_4329 -> cysteine + glycine in the extracellular. (No2), encoded by NPEPPS.
- 9.1676e-07 prot_P15144 + pmet_HMR_4329 -> cysteine + glycine in the extracellular. (No3), encoded by ANPEP.
- 2.4155e-07 prot_P19440 + pmet_HMR_4176 -> cys-gly + glutamate in the extracellular. (No2), encoded by GGT1.
- 2.4155e-07 prot_Q14390 + pmet_HMR_4176 -> cys-gly + glutamate in the extracellular. (No3), encoded by GGTLC2.
- 2.4155e-07 prot_Q9UJ14 + pmet_HMR_4176 -> cys-gly + glutamate in the extracellular. (No4), encoded by GGT7.
- 2.4155e-07 prot_P36268 + pmet_HMR_4176 -> cys-gly + glutamate in the extracellular. (No5), encoded by ENSG00000133475.
- 2.4155e-07 prot_Q6P531 + pmet_HMR_4176 -> cys-gly + glutamate in the extracellular. (No6), encoded by GGT6.
- 2.4155e-07 prot_B5MD39 + pmet_HMR_4176 -> cys-gly + glutamate in the extracellular. (No7), encoded by GGTLC3.
- GSSG [cytosol] + H+ [cytosol] + NADH [cytosol] + 1.3228e-06 prot_P00390 [extracellular] -> 2 GSH [cytosol] + NAD+ [cytosol]. (No1), encoded by GSR.
- 2 GSH + H2O2 -> pmet_HMR_4116 in the cytosol. (arm), encoded by GPX7 or PRDX1 or PRDX6 or PRDX5 or GPX8 or PRDX3 or GPX4 or PRDX2 or GPX2 or GPX6 or GPX3 or GPX5 or GPX1.
- pmet_HMR_4116 [cytosol] + 4.1459e-07 prot_Q96SL4 [extracellular] -> GSSG [cytosol] + 2 H2O [cytosol]. (No1), encoded by GPX7.
- pmet_HMR_4116 [cytosol] + 2.9026e-07 prot_Q06830 [extracellular] -> GSSG [cytosol] + 2 H2O [cytosol]. (No2), encoded by PRDX1.
- 2.9026e-07 prot_P30041 [extracellular] + pmet_HMR_4116 [cytosol] -> GSSG [cytosol] + 2 H2O [cytosol]. (No3), encoded by PRDX6.
- pmet_HMR_4116 [cytosol] + 2.9026e-07 prot_P30044 [extracellular] -> GSSG [cytosol] + 2 H2O [cytosol]. (No4), encoded by PRDX5.
- pmet_HMR_4116 [cytosol] + 4.1459e-07 prot_Q8TED1 [extracellular] -> GSSG [cytosol] + 2 H2O [cytosol]. (No5), encoded by GPX8.
- pmet_HMR_4116 [cytosol] + 2.9026e-07 prot_P30048 [extracellular] -> GSSG [cytosol] + 2 H2O [cytosol]. (No6), encoded by PRDX3.
- pmet_HMR_4116 [cytosol] + 3.0525e-06 prot_P36969 [extracellular] -> GSSG [cytosol] + 2 H2O [cytosol]. (No7), encoded by GPX4.
- pmet_HMR_4116 [cytosol] + 2.9026e-07 prot_P32119 [extracellular] -> GSSG [cytosol] + 2 H2O [cytosol]. (No8), encoded by PRDX2.
- pmet_HMR_4116 [cytosol] + 4.1459e-07 prot_P18283 [extracellular] -> GSSG [cytosol] + 2 H2O [cytosol]. (No9), encoded by GPX2.
- pmet_HMR_4116 [cytosol] + 4.1459e-07 prot_P59796 [extracellular] -> GSSG [cytosol] + 2 H2O [cytosol]. (No10), encoded by GPX6.
- pmet_HMR_4116 [cytosol] + 4.1459e-07 prot_P22352 [extracellular] -> GSSG [cytosol] + 2 H2O [cytosol]. (No11), encoded by GPX3.
- pmet_HMR_4116 [cytosol] + 4.1459e-07 prot_O75715 [extracellular] -> GSSG [cytosol] + 2 H2O [cytosol]. (No12), encoded by GPX5.
- pmet_HMR_4116 [cytosol] + 4.1459e-07 prot_P07203 [extracellular] -> GSSG [cytosol] + 2 H2O [cytosol]. (No13), encoded by GPX1.
- GSH + H2O -> pmet_HMR_4175 in the cytosol. (arm), encoded by GGT5 or GGT1 or GGTLC2 or GGT7 or ENSG00000133475 or GGT6 or GGTLC3.
- 2.4155e-07 prot_P36269 [extracellular] + pmet_HMR_4175 [cytosol] -> cys-gly [cytosol] + glutamate [cytosol]. (No1), encoded by GGT5.
- cys-gly + H2O -> pmet_HMR_4328 in the cytosol. (arm), encoded by LAP3 or NPEPPS or ANPEP.
- pmet_HMR_4328 [cytosol] + 2.3481e-06 prot_P28838 [extracellular] -> cysteine [cytosol] + glycine [cytosol]. (No1), encoded by LAP3.
- ATP [cytosol] + cysteine [cytosol] + glutamate [cytosol] + 3.3875e-05 prot_P48506 [extracellular] + 3.3875e-05 prot_P48507 [extracellular] -> ADP [cytosol] + gamma-glutamyl-cysteine [cytosol] + H+ [cytosol] + Pi [cytosol]. (No1), encoded by GCLC and GCLM.
- ATP [cytosol] + gamma-glutamyl-cysteine [cytosol] + glycine [cytosol] + 1.7715e-05 prot_P48637 [extracellular] -> ADP [cytosol] + GSH [cytosol] + H+ [cytosol] + Pi [cytosol]. (No1), encoded by GSS.
- alanine + GSH -> pmet_HMR_8769 in the cytosol. (arm), encoded by GGT5 or GGT1 or GGTLC2 or GGT7 or ENSG00000133475 or GGTLC1 or GGT6.
- 2.4155e-07 prot_P36269 [extracellular] + pmet_HMR_8769 [cytosol] -> (5-L-glutamyl)-L-amino acid [extracellular] + cys-gly [extracellular]. (No1), encoded by GGT5.
- (5-L-glutamyl)-L-amino acid -> pmet_HMR_8770 in the extracellular. (arm), encoded by GGCT or GGACT.
- 1.5179e-05 prot_O75223 [extracellular] + pmet_HMR_8770 [extracellular] -> 5-oxoproline [cytosol] + alanine [cytosol]. (No1), encoded by GGCT.
- 5-oxoproline [cytosol] + ATP [cytosol] + 2 H2O [cytosol] + 0.0023742 prot_O14841 [extracellular] -> ADP [cytosol] + glutamate [cytosol] + H+ [cytosol] + Pi [cytosol]. (No1), encoded by OPLAH.
- 1.5179e-05 prot_Q9BVM4 [extracellular] + pmet_HMR_8770 [extracellular] -> 5-oxoproline [cytosol] + alanine [cytosol]. (No2), encoded by GGACT.
- 2.4155e-07 prot_P19440 [extracellular] + pmet_HMR_8769 [cytosol] -> (5-L-glutamyl)-L-amino acid [extracellular] + cys-gly [extracellular]. (No2), encoded by GGT1.
- 2.4155e-07 prot_Q14390 [extracellular] + pmet_HMR_8769 [cytosol] -> (5-L-glutamyl)-L-amino acid [extracellular] + cys-gly [extracellular]. (No3), encoded by GGTLC2.
- 2.4155e-07 prot_Q9UJ14 [extracellular] + pmet_HMR_8769 [cytosol] -> (5-L-glutamyl)-L-amino acid [extracellular] + cys-gly [extracellular]. (No4), encoded by GGT7.
- 2.4155e-07 prot_P36268 [extracellular] + pmet_HMR_8769 [cytosol] -> (5-L-glutamyl)-L-amino acid [extracellular] + cys-gly [extracellular]. (No5), encoded by ENSG00000133475.
- pmet_HMR_8769 [cytosol] + 2.4155e-07 prot_Q9BX51 [extracellular] -> (5-L-glutamyl)-L-amino acid [extracellular] + cys-gly [extracellular]. (No6), encoded by GGTLC1.
- 2.4155e-07 prot_Q6P531 [extracellular] + pmet_HMR_8769 [cytosol] -> (5-L-glutamyl)-L-amino acid [extracellular] + cys-gly [extracellular]. (No7), encoded by GGT6.
- gamma-glutamyl-cysteine -> pmet_HMR_4708 in the cytosol. (arm), encoded by GGCT or GGACT.
- 1.5179e-05 prot_O75223 [extracellular] + pmet_HMR_4708 [cytosol] -> 5-oxoproline [cytosol] + cysteine [cytosol]. (No1), encoded by GGCT.
- 1.5179e-05 prot_Q9BVM4 [extracellular] + pmet_HMR_4708 [cytosol] -> 5-oxoproline [cytosol] + cysteine [cytosol]. (No2), encoded by GGACT.
- pmet_HMR_4328 [cytosol] + 1.9701e-06 prot_P55786 [extracellular] -> cysteine [cytosol] + glycine [cytosol]. (No2), encoded by NPEPPS.
- pmet_HMR_4328 [cytosol] + 9.1676e-07 prot_P15144 [extracellular] -> cysteine [cytosol] + glycine [cytosol]. (No3), encoded by ANPEP.
- 2.4155e-07 prot_P19440 [extracellular] + pmet_HMR_4175 [cytosol] -> cys-gly [cytosol] + glutamate [cytosol]. (No2), encoded by GGT1.
- 2.4155e-07 prot_Q14390 [extracellular] + pmet_HMR_4175 [cytosol] -> cys-gly [cytosol] + glutamate [cytosol]. (No3), encoded by GGTLC2.
- 2.4155e-07 prot_Q9UJ14 [extracellular] + pmet_HMR_4175 [cytosol] -> cys-gly [cytosol] + glutamate [cytosol]. (No4), encoded by GGT7.
- 2.4155e-07 prot_P36268 [extracellular] + pmet_HMR_4175 [cytosol] -> cys-gly [cytosol] + glutamate [cytosol]. (No5), encoded by ENSG00000133475.
- 2.4155e-07 prot_Q6P531 [extracellular] + pmet_HMR_4175 [cytosol] -> cys-gly [cytosol] + glutamate [cytosol]. (No6), encoded by GGT6.
- 2.4155e-07 prot_B5MD39 [extracellular] + pmet_HMR_4175 [cytosol] -> cys-gly [cytosol] + glutamate [cytosol]. (No7), encoded by GGTLC3.
- GSSG [mitochondria] + H+ [mitochondria] + NADH [mitochondria] + 1.3228e-06 prot_P00390 [extracellular] -> 2 GSH [mitochondria] + NAD+ [mitochondria]. (No1), encoded by GSR.
- 2 GSH + H2O2 -> pmet_HMR_4121 in the mitochondria. (arm), encoded by GPX7 or PRDX1 or PRDX6 or PRDX5 or GPX8 or PRDX3 or GPX4 or PRDX2 or GPX2 or GPX6 or GPX3 or GPX5 or GPX1.
- 4.1459e-07 prot_Q96SL4 [extracellular] + pmet_HMR_4121 [mitochondria] -> GSSG [mitochondria] + 2 H2O [mitochondria]. (No1), encoded by GPX7.
- 2.9026e-07 prot_Q06830 [extracellular] + pmet_HMR_4121 [mitochondria] -> GSSG [mitochondria] + 2 H2O [mitochondria]. (No2), encoded by PRDX1.
- 2.9026e-07 prot_P30041 [extracellular] + pmet_HMR_4121 [mitochondria] -> GSSG [mitochondria] + 2 H2O [mitochondria]. (No3), encoded by PRDX6.
- 2.9026e-07 prot_P30044 [extracellular] + pmet_HMR_4121 [mitochondria] -> GSSG [mitochondria] + 2 H2O [mitochondria]. (No4), encoded by PRDX5.
- 4.1459e-07 prot_Q8TED1 [extracellular] + pmet_HMR_4121 [mitochondria] -> GSSG [mitochondria] + 2 H2O [mitochondria]. (No5), encoded by GPX8.
- 2.9026e-07 prot_P30048 [extracellular] + pmet_HMR_4121 [mitochondria] -> GSSG [mitochondria] + 2 H2O [mitochondria]. (No6), encoded by PRDX3.
- 3.0525e-06 prot_P36969 [extracellular] + pmet_HMR_4121 [mitochondria] -> GSSG [mitochondria] + 2 H2O [mitochondria]. (No7), encoded by GPX4.
- 2.9026e-07 prot_P32119 [extracellular] + pmet_HMR_4121 [mitochondria] -> GSSG [mitochondria] + 2 H2O [mitochondria]. (No8), encoded by PRDX2.
- 4.1459e-07 prot_P18283 [extracellular] + pmet_HMR_4121 [mitochondria] -> GSSG [mitochondria] + 2 H2O [mitochondria]. (No9), encoded by GPX2.
- 4.1459e-07 prot_P59796 [extracellular] + pmet_HMR_4121 [mitochondria] -> GSSG [mitochondria] + 2 H2O [mitochondria]. (No10), encoded by GPX6.
- 4.1459e-07 prot_P22352 [extracellular] + pmet_HMR_4121 [mitochondria] -> GSSG [mitochondria] + 2 H2O [mitochondria]. (No11), encoded by GPX3.
- 4.1459e-07 prot_O75715 [extracellular] + pmet_HMR_4121 [mitochondria] -> GSSG [mitochondria] + 2 H2O [mitochondria]. (No12), encoded by GPX5.
- 4.1459e-07 prot_P07203 [extracellular] + pmet_HMR_4121 [mitochondria] -> GSSG [mitochondria] + 2 H2O [mitochondria]. (No13), encoded by GPX1.
- formylglutathione [cytosol] + H+ [cytosol] + NADH [cytosol] + 5.4466e-07 prot_P11766 [extracellular] -> hydroxymethylglutathione [cytosol] + NAD+ [cytosol]. (No1), encoded by ADH5.
- hydroxymethylglutathione [cytosol] + NAD+ [cytosol] + 1.5288e-07 prot_P11766 [extracellular] -> formylglutathione [cytosol] + H+ [cytosol] + NADH [cytosol]. (reversible) (No1), encoded by ADH5.
- formylglutathione [cytosol] + H2O [cytosol] + 4.9374e-08 prot_P10768 [extracellular] -> formate [cytosol] + GSH [cytosol] + H+ [cytosol]. (No1), encoded by ESD.